One subsystem of Path2Models BMID000000141905, a genome-scale metabolic model of Halorhodospira halophila (strain DSM 244 / SL1): 16 reactions and 21 genes.
The model assigns no subsystems; reactions are grouped by the KEGG pathway of their KEGG reaction, so a group may be only a fragment of its pathway. Arrows are two-way because the pipeline did not curate directions.

1. CDP-diacylglycerol:L-serine 3-phosphatidyltransferase, EC 2.7.8.8
   H(+) + CMP + 3-sn-phosphatidyl-L-serine ⇌ a CDP-diacylglycerol + L-serine  (intracellular)
   Genes: Hhal_0691 or MetaCyc_GI3I_711_MONOMER
   KEGG R01800

2. CTP:phosphatidate cytidyltransferase, EC 2.7.7.41
   H(+) + diphosphate(3-) + a CDP-diacylglycerol ⇌ H(+) + a 1,2-diacylglycerol-3-phosphate + CTP(3-)  (intracellular)
   Genes: Hhal_1461 or MetaCyc_GI3I_1500_MONOMER
   KEGG R01799

3. acyl-CoA:1-acyl-sn-glycerol-3-phosphate 2-O-acyltransferase, EC 2.3.1.51
   a 1,2-diacylglycerol-3-phosphate + CoA ⇌ 1-acyl-sn-glycerol 3-phosphate + acyl-CoA  (intracellular)
   Genes: Hhal_1223 or Hhal_2037 or MetaCyc_GI3I_1260_MONOMER
   KEGG R02241

4. acyl-CoA:sn-glycerol-3-phosphate 1-O-acyltransferase, EC 2.3.1.15
   CoA + 1-acyl-sn-glycerol 3-phosphate ⇌ acyl-CoA + sn-glycerol 3-phosphate(2-)  (intracellular)
   Genes: Hhal_1236 or Hhal_2329 or MetaCyc_GI3I_1273_MONOMER
   KEGG R00851

5. sn-Glycerol-3-phosphate:NAD+ 2-oxidoreductase, EC 1.1.1.261, 1.1.1.8, 1.1.1.94
   H(+) + NADH(2-) + glycerone phosphate ⇌ sn-glycerol 3-phosphate(2-) + NAD(+)  (intracellular)
   Genes: Hhal_1214
   KEGG R00842

6. sn-Glycerol-3-phosphate:NADP+ 2-oxidoreductase, EC 1.1.1.261, 1.1.1.94
   H(+) + NADPH + glycerone phosphate ⇌ NADP(+) + sn-glycerol 3-phosphate(2-)  (intracellular)
   Genes: Hhal_1214 or MetaCyc_GI3I_1251_MONOMER
   KEGG R00844

7. sn-Glycerol-3-phosphate:(acceptor) 2-oxidoreductase, EC 1.1.5.3, 1.1.99.5
   H(+) + sn-glycerol 3-phosphate(2-) + FAD ⇌ H(+) + FADH2 + glycerone phosphate  (intracellular)
   Genes: Hhal_0079
   KEGG R00848

8. Phosphatidylglycerophosphate phosphohydrolase, EC 3.1.3.27
   H2O + 3-(3-sn-phosphatidyl)-sn-glycerol 1-phosphate ⇌ sn-glycerol 3-phosphate(2-) + phosphate  (intracellular)
   Genes: Hhal_0894 or MetaCyc_GI3I_926_MONOMER
   KEGG R02029

9. CDP-diacylglycerol:sn-glycerol-3-phosphate 3-phosphatidyltransferase, EC 2.7.8.5
   H(+) + CMP + 3-(3-sn-phosphatidyl)-sn-glycerol 1-phosphate ⇌ a CDP-diacylglycerol + sn-glycerol 3-phosphate(2-)  (intracellular)
   Genes: Hhal_0021 or MetaCyc_GI3I_23_MONOMER
   KEGG R01801

10. CDP-diacylglycerol:phosphatidylglycerol 3-phosphatidyltransferase, EC 2.7.8.-, 2.7.8.5
   H(+) + CMP + a cardiolipin ⇌ a CDP-diacylglycerol + sn-glycerol 3-phosphate(2-)  (intracellular)
   Genes: Hhal_0978
   KEGG R02030

11. R07390, EC 2.7.8.-
   alditol + a cardiolipin ⇌ 2 sn-glycerol 3-phosphate(2-)  (intracellular)
   Genes: Hhal_0978
   KEGG R07390

12. L-1-phosphatidylethanolamine:L-serine phosphatidyltransferase, EC 2.7.8.29
   ethanolamine + 3-sn-phosphatidyl-L-serine ⇌ sn-glycero-3-phosphoethanolamine zwitterion + L-serine  (intracellular)
   Genes: Hhal_0824
   KEGG R07376

13. Phsophatidyl-L-serine carboxy-lyase, EC 4.1.1.65
   H(+) + 3-sn-phosphatidyl-L-serine ⇌ CO(2) + sn-glycero-3-phosphoethanolamine zwitterion  (intracellular)
   Genes: Hhal_0824 or MetaCyc_GI3I_846_MONOMER
   KEGG R02055

14. S-Adenosyl-L-methionine:phosphatidylethanolamine N-methyltransferase, EC 2.1.1.17
   H(+) + S-adenosyl-L-homocysteine + phosphatidyl-N-methylethanolamine ⇌ S-adenosyl-L-methionine + sn-glycero-3-phosphoethanolamine zwitterion  (intracellular)
   Genes: Hhal_0826
   KEGG R02056

15. S-Adenosyl-L-methionine:phosphatidyl-N-dimethylethanolamine N-methyltransferase, EC 2.1.1.16, 2.1.1.71
   H(+) + a 1,2-diacyl-sn-glycero-3-phosphocholine + S-adenosyl-L-homocysteine ⇌ S-adenosyl-L-methionine + phosphatidyl-N,N-dimethylethanolamine  (intracellular)
   Genes: Hhal_0826
   KEGG R01320

16. S-Adenosyl-L-methionine:phosphatidyl-N-methylethanolamine N-methyltransferase, EC 2.1.1.16, 2.1.1.71
   H(+) + S-adenosyl-L-homocysteine + phosphatidyl-N,N-dimethylethanolamine ⇌ S-adenosyl-L-methionine + phosphatidyl-N-methylethanolamine  (intracellular)
   Genes: Hhal_0826
   KEGG R03424

Subsystem: Glycerophospholipid metabolism